Lactobacillus casei 12A (Tjmoutinho/Lactobacillus): Purine metabolism
Organism: Lacticaseibacillus casei 12A
52 reactions and 43 genes.
The model file names no subsystems; reactions are grouped by the subsystem or pathway that their identifiers have in BiGG, VMH, KEGG or MetaCyc, so a group may be only a fragment of its pathway.

reaction | equation | compartment | EC | gene rule | PMID
rxn00062_c: ATP phosphohydrolase (protein-secreting) | H2O + ATP => ADP + Phosphate + H+ | cytosol | 3.6.1.15, 3.6.1.3, 3.6.1.5 | 1051650_._8_._peg_._2691 or 1051650_._8_._peg_._595 | -
rxn00242_c: guanosine-3',5'-bis(diphosphate) 3'-diphosphohydrolase | H2O + Guanosine 3',5'-bis(diphosphate) => PPi + GDP | cytosol | 3.1.7.2 | 1051650_._8_._peg_._1714 | -
rxn00097_c: ATP:AMP phosphotransferase | ATP + AMP + H+ <=> 2 ADP | cytosol | 2.7.4.3 | 1051650_._8_._peg_._1165 | -
rxn05234_c: 2'-Deoxyguanosine 5'-triphosphate:oxydized-thioredoxin 2'-oxidoreductase | GTP + trdrd => H2O + dGTP + trdox | cytosol | 1.17.4.2 | 1051650_._8_._peg_._1049 | -
rxn01353_c: ATP:dGDP phosphotransferase | ATP + dGDP <=> ADP + dGTP | cytosol | 2.7.4.6 | 1051650_._8_._peg_._498 | -
rxn01444_c: ATP:deoxyguanosine 5'-phosphotransferase | ATP + Deoxyguanosine <=> ADP + H+ + dGMP | cytosol | 2.7.1.113 | (1051650_._8_._peg_._1110 and 1051650_._8_._peg_._1110) or 1051650_._8_._peg_._1110 | -
rxn01509_c: ATP:(d)GMP phosphotransferase | ATP + H+ + dGMP <=> ADP + dGDP | cytosol | 2.7.4.12, 2.7.4.8 | 1051650_._8_._peg_._1817 or 1051650_._8_._peg_._1817 | -
rxn00790_c: 5-phosphoribosylamine:diphosphate phospho-alpha-D-ribosyltransferase (glutamate-amidating) | H2O + L-Glutamine + PRPP => PPi + L-Glutamate + H+ + 5-Phosphoribosylamine | cytosol | 2.4.2.14 | 1051650_._8_._peg_._1682 or 1051650_._8_._peg_._536 | -
rxn02895_c: 5-Phospho-D-ribosylamine:glycine ligase (ADP-forming) | ATP + Glycine + 5-Phosphoribosylamine => ADP + Phosphate + H+ + GAR | cytosol | 6.3.4.13 | 1051650_._8_._peg_._1500 | -
rxn03004_c: 10-Formyltetrahydrofolate:5'-phosphoribosylglycinamide formyltransferase | 10-Formyltetrahydrofolate + GAR <=> H+ + Tetrahydrofolate + N-Formyl-GAR | cytosol | 2.1.2.2 | 1051650_._8_._peg_._1684 or 1051650_._8_._peg_._1684 | -
rxn03137_c: 10-Formyltetrahydrofolate:5'-phosphoribosyl-5-amino-4-imidazolecarboxamide formyltransferase | 10-Formyltetrahydrofolate + AICAR <=> Tetrahydrofolate + FAICAR | cytosol | 2.1.2.3 | (1051650_._8_._peg_._1501 or 1051650_._8_._peg_._1685) and (1051650_._8_._peg_._1501 or 1051650_._8_._peg_._1685) | -
rxn00832_c: IMP 1,2-hydrolase (decyclizing) | H2O + IMP <=> FAICAR | cytosol | 2.1.2.3, 3.5.4.10 | (1051650_._8_._peg_._1501 or 1051650_._8_._peg_._1685) and (1051650_._8_._peg_._1501 or 1051650_._8_._peg_._1685) | -
rxn03084_c: 5'-Phosphoribosylformylglycinamide:L-glutamine amido-ligase (ADP-forming) | H2O + ATP + L-Glutamine + N-Formyl-GAR => ADP + Phosphate + L-Glutamate + H+ + 5'-Phosphoribosylformylglycinamidine | cytosol | 6.3.5.3 | 1051650_._8_._peg_._1679 and 1051650_._8_._peg_._1680 and 1051650_._8_._peg_._1681 | -
rxn02937_c: 2-(Formamido)-N1-(5-phosphoribosyl)acetamidine cyclo-ligase (ADP-forming) | ATP + 5'-Phosphoribosylformylglycinamidine <=> ADP + Phosphate + H+ + AIR | cytosol | 6.3.3.1 | 1051650_._8_._peg_._1683 or 1051650_._8_._peg_._1683 | -
rxn00237_c: ATP:GDP phosphotransferase | ATP + GDP <=> ADP + GTP | cytosol | 2.7.4.6 | 1051650_._8_._peg_._498 | -
rxn01548_c: guanosine:phosphate alpha-D-ribosyltransferase | Phosphate + Guanosine <=> Guanine + Ribose 1-phosphate | cytosol | 2.4.2.1, 2.4.2.15 | 1051650_._8_._peg_._1218 | -
rxn00915_c: GMP:diphosphate 5-phospho-alpha-D-ribosyltransferase | PRPP + Guanine => PPi + H+ + GMP | cytosol | 2.4.2.22, 2.4.2.7, 2.4.2.8 | 1051650_._8_._peg_._1942 | -
rxn00837_c: inosine-5'-phosphate:NADP+ oxidoreductase (aminating) | NADPH + 2 H+ + GMP => NADP + NH3 + IMP | cytosol | 1.6.6.8, 1.7.1.7 | 1051650_._8_._peg_._339 | -
rxn00838_c: IMP:L-aspartate ligase (GDP-forming) | GTP + L-Aspartate + IMP => Phosphate + GDP + 2 H+ + Adenylosuccinate | cytosol | 6.3.4.4 | 1051650_._8_._peg_._1297 | -
rxn00800_c: N6-(1,2-dicarboxyethyl)AMP AMP-lyase (fumarate-forming) | Adenylosuccinate <=> AMP + Fumarate | cytosol | 4.3.2.2 | (1051650_._8_._peg_._1 or 1051650_._8_._peg_._2802) or (1051650_._8_._peg_._1 or 1051650_._8_._peg_._2802) | -
rxn03136_c: 1-(5'-Phosphoribosyl)-5-amino-4-(N-succinocarboxamide)-imidazole AMP-lyase | SAICAR <=> H+ + Fumarate + AICAR | cytosol | 4.3.2.2 | (1051650_._8_._peg_._1 or 1051650_._8_._peg_._2802) or (1051650_._8_._peg_._1 or 1051650_._8_._peg_._2802) | -
rxn00834_c: IMP:NAD+ oxidoreductase | H2O + NAD + IMP <=> NADH + H+ + XMP | cytosol | 1.1.1.205 | 1051650_._8_._peg_._1077 | -
rxn00239_c: ATP:GMP phosphotransferase | ATP + H+ + GMP <=> ADP + GDP | cytosol | 2.7.4.8 | 1051650_._8_._peg_._1817 or 1051650_._8_._peg_._1817 | -
rxn01446_c: Deoxyguanosine:orthophosphate ribosyltransferase | Phosphate + Deoxyguanosine <=> Guanine + deoxyribose-1-phosphate | cytosol | 2.4.2.1, 2.4.2.4 | 1051650_._8_._peg_._1218 | -
rxn01225_c: Guanine aminohydrolase | H2O + H+ + Guanine => NH3 + XAN | cytosol | 3.5.4.3 | 1051650_._8_._peg_._1876 or 1051650_._8_._peg_._810 | -
rxn01544_c: XMP:pyrophosphate phosphoribosyltransferase | PRPP + XAN => PPi + H+ + XMP | cytosol | 2.4.2.22, 2.4.2.8 | 1051650_._8_._peg_._1942 or 1051650_._8_._peg_._2799 | -
rxn01649_c: Xanthosine:orthophosphate ribosyltransferase | Phosphate + Xanthosine <=> XAN + Ribose 1-phosphate | cytosol | 2.4.2.-, 2.4.2.1 | 1051650_._8_._peg_._1218 | -
rxn01358_c: inosine:phosphate alpha-D-ribosyltransferase | Phosphate + Inosine <=> HYXN + Ribose 1-phosphate | cytosol | 2.4.2.1, 2.4.2.15 | 1051650_._8_._peg_._1218 | -
rxn00836_c: IMP:diphosphate phospho-D-ribosyltransferase | PRPP + HYXN => PPi + H+ + IMP | cytosol | 2.4.2.8 | 1051650_._8_._peg_._1942 | -
rxn01985_c: Deoxyinosine:orthophosphate ribosyltransferase | Phosphate + Deoxyinosine <=> HYXN + deoxyribose-1-phosphate | cytosol | 2.4.2.1, 2.4.2.4 | 1051650_._8_._peg_._1218 | -
rxn01859_c: Deoxyadenosine:orthophosphate ribosyltransferase | Phosphate + Deoxyadenosine <=> Adenine + deoxyribose-1-phosphate | cytosol | 2.4.2.1 | 1051650_._8_._peg_._1218 | -
rxn00139_c: AMP:diphosphate phospho-D-ribosyltransferase | PRPP + Adenine => PPi + AMP + H+ | cytosol | 2.4.2.7, 2.4.2.8 | 1051650_._8_._peg_._2577 | -
rxn01138_c: Adenosine:phosphate alpha-D-ribosyltransferase | Phosphate + Adenosine <=> Adenine + Ribose 1-phosphate | cytosol | 2.4.2.1 | 1051650_._8_._peg_._1218 | -
rxn06205_c: urate-3-ribonucleoside:phosphate D-ribosyltransferase | Phosphate + Urate-3-ribonucleoside <=> Urate + Ribose 1-phosphate | cytosol | 2.4.2.16 | 1051650_._8_._peg_._812 | -
rxn03147_c: 1-(5-Phosphoribosyl)-5-amino-4-carboxyimidazole:L-aspartate ligase (ADP-forming) | ATP + L-Aspartate + 5'-Phosphoribosyl-4-carboxy-5-aminoimidazole => ADP + Phosphate + H+ + SAICAR | cytosol | 6.3.2.6 | 1051650_._8_._peg_._1678 or 1051650_._8_._peg_._1683 | -
rxn00515_c: ATP:IDP phosphotransferase | ATP + IDP <=> ADP + ITP | cytosol | 2.7.4.6 | 1051650_._8_._peg_._498 | -
rxn00775_c: ADPribose ribophosphohydrolase | H2O + ADPribose => AMP + 2 H+ + ribose-5-phosphate | cytosol | 3.6.1.-, 3.6.1.13, 3.6.1.21 | 1051650_._8_._peg_._1688 or 1051650_._8_._peg_._1964 | -
rxn01508_c: ATP:deoxyadenosine 5'-phosphotransferase | ATP + Deoxyadenosine <=> ADP + H+ + dAMP | cytosol | 2.7.1.76 | 1051650_._8_._peg_._1110 and 1051650_._8_._peg_._1110 | -
rxn01127_c: ATP:dAMP phosphotransferase | ATP + H+ + dAMP <=> ADP + dADP | cytosol | 2.7.4.11, 2.7.4.3 | 1051650_._8_._peg_._1165 | -
rxn00839_c: ATP:dADP phosphotransferase | ATP + dADP <=> ADP + dATP | cytosol | 2.7.4.6 | 1051650_._8_._peg_._498 | -
rxn05231_c: 2'-Deoxyadenosine 5'-diphosphate:oxidized-thioredoxin 2'-oxidoreductase | ADP + trdrd => H2O + dADP + trdox | cytosol | 1.17.4.1 | (1051650_._8_._peg_._2186 or 1051650_._8_._peg_._489) and 1051650_._8_._peg_._860 and 1051650_._8_._peg_._861 | -
rxn00303_c: ATP:GTP 3'-diphosphotransferase | ATP + GTP <=> AMP + 2 H+ + Guanosine 5'-triphosphate,3'-diphosphate | cytosol | 2.7.6.5 | 1051650_._8_._peg_._1714 or 1051650_._8_._peg_._348 | -
rxn00065_c: ATP diphosphate-lyase (cyclizing; 3',5'-cyclic-AMP-forming) | ATP => PPi + H+ + cAMP | cytosol | 4.6.1.1 | 1051650_._8_._peg_._349 or 1051650_._8_._peg_._349 | -
rxn02521_c: 2',3'-Cyclic AMP 3'-nucleotidohydrolase | H2O + 2',3'-Cyclic AMP => H+ + 3'-AMP | cytosol | 3.1.4.16 | 1051650_._8_._peg_._1613 | -
rxn03483_c: 2',3'-Cyclic GMP 3'-nucleotidohydrolase | H2O + 2',3'-Cyclic GMP => H+ + Gp | cytosol | 3.1.4.16 | 1051650_._8_._peg_._1613 | -
rxn00134_c: ATP:adenosine 5'-phosphotransferase | ATP + Adenosine <=> ADP + AMP + H+ | cytosol | 2.7.1.20, 2.7.1.74 | 1051650_._8_._peg_._380 | -
rxn05233_c: 2'-Deoxyguanosine 5'-diphosphate:oxidized-thioredoxin 2'-oxidoreductase | GDP + trdrd => H2O + dGDP + trdox | cytosol | 1.17.4.1 | (1051650_._8_._peg_._2186 or 1051650_._8_._peg_._489) and 1051650_._8_._peg_._860 and 1051650_._8_._peg_._861 | -
rxn04453_c: 5-Hydroxyisourate amidohydrolase | H2O + 5-Hydroxyisourate => H+ + 5-Hydroxy-2-oxo-4-ureido-2,5-dihydro-1H-imidazole-5-carboxylate | cytosol | 3.5.2.17 | 1051650_._8_._peg_._2719 or 1051650_._8_._peg_._844 | -
rxn04457_c: rxn04457 | 5-Hydroxy-2-oxo-4-ureido-2,5-dihydro-1H-imidazole-5-carboxylate => CO2 + (R)-Allantoin | cytosol | - | - | -
rxn01858_c: Deoxyadenosine aminohydrolase | H2O + H+ + Deoxyadenosine => NH3 + Deoxyinosine | cytosol | 3.5.4.4 | 1051650_._8_._peg_._810 | -
rxn01137_c: Adenosine aminohydrolase | H2O + H+ + Adenosine => NH3 + Inosine | cytosol | 3.5.4.4 | 1051650_._8_._peg_._810 | -
rxn05232_c: 2'-Deoxyadenosine 5'-triphosphate:oxydized-thioredoxin 2'-oxidoreductase | ATP + trdrd => H2O + dATP + trdox | cytosol | 1.17.4.2 | 1051650_._8_._peg_._1049 | -

Genes: 1051650_._8_._peg_._1942, 1051650_._8_._peg_._2691, 1051650_._8_._peg_._595, 1051650_._8_._peg_._1218, 1051650_._8_._peg_._1, 1051650_._8_._peg_._2802, 1051650_._8_._peg_._1714, 1051650_._8_._peg_._339, 1051650_._8_._peg_._1165, 1051650_._8_._peg_._1049, 1051650_._8_._peg_._1110, 1051650_._8_._peg_._2577, 1051650_._8_._peg_._1682, 1051650_._8_._peg_._536, 1051650_._8_._peg_._498, 1051650_._8_._peg_._1297, 1051650_._8_._peg_._1817, 1051650_._8_._peg_._1678, 1051650_._8_._peg_._1683, 1051650_._8_._peg_._2799, 1051650_._8_._peg_._1501, 1051650_._8_._peg_._1685, 1051650_._8_._peg_._1688, 1051650_._8_._peg_._1964, 1051650_._8_._peg_._1500, 1051650_._8_._peg_._812, 1051650_._8_._peg_._2186, 1051650_._8_._peg_._489, 1051650_._8_._peg_._860, 1051650_._8_._peg_._861, 1051650_._8_._peg_._348, 1051650_._8_._peg_._349, 1051650_._8_._peg_._1613, 1051650_._8_._peg_._1077, 1051650_._8_._peg_._1679, 1051650_._8_._peg_._1680, 1051650_._8_._peg_._1681, 1051650_._8_._peg_._380, 1051650_._8_._peg_._2719, 1051650_._8_._peg_._844, 1051650_._8_._peg_._1876, 1051650_._8_._peg_._810, 1051650_._8_._peg_._1684